Tryptophan metabolism in Tritonibacter mobilis F1926
Subsystem of KBase model GCF_000376545.2, a genome-scale metabolic model of Tritonibacter mobilis F1926. It holds 7 reactions and 5 genes.
The model file names no subsystems; reactions are grouped by the subsystem or pathway that their identifiers have in BiGG, VMH, KEGG or MetaCyc, so a group may be only a fragment of its pathway.

1. 3-Hydroxy-L-kynurenine hydrolase (rxn01930_c0), EC 3.7.1.3
   H2O + 3-Hydroxy-L-kynurenine -> L-Alanine + H+ + 3-Hydroxyanthranilate  (cytosol)
   Genes: kynU

2. 3-Hydroxyanthranilate:oxygen 3,4-oxidoreductase (decyclizing) (rxn01927_c0), EC 1.13.11.6
   O2 + 3-Hydroxyanthranilate -> H+ + 2-Amino-3-carboxymuconate semialdehyde  (cytosol)
   Genes: K529_RS15825

3. rxn02989 (rxn02989_c0)
   2-Amino-3-carboxymuconate semialdehyde -> H2O + Quinolinate  (cytosol)
   Genes: K529_RS15825

4. L-Tryptophan decarboxy-lyase (rxn00484_c0), EC 4.1.1.105, 4.1.1.28
   L-Tryptophan + H+ -> CO2 + Tryptamine  (cytosol)
   Genes: K529_RS17830

5. 3-(indol-3-yl)pyruvate carboxy-lyase [(2-indol-3-yl)acetaldehyde-forming] (rxn01450_c0), EC 4.1.1.43, 4.1.1.74
   H+ + Indolepyruvate -> CO2 + Indoleacetaldehyde  (cytosol)
   Genes: K529_RS17830

6. Indole-3-acetamide amidohydrolase (rxn02222_c0), EC 3.5.1.4
   H2O + Indole-3-acetamide -> NH3 + Indoleacetate  (cytosol)
   Genes: K529_RS14795

7. L-tryptophan:oxygen 2,3-oxidoreductase (decyclizing) (rxn00478_c0), EC 1.13.11.11, 1.13.11.52
   O2 + L-Tryptophan -> N-Formylkynurenine  (cytosol)
   Genes: K529_RS02730